# Cardiolipin Biosynthesis CL(18:4(6Z,9Z,12Z,15Z)/18:2(9Z,12Z)/18:2(9Z,12Z)/22:5(4Z,7Z,10Z,13Z,16Z)) (SMP0219907)

Organism: Homo sapiens
Category: Metabolite Pathway / Metabolic

## Description
Cardiolipin (CL) is an important component of the inner mitochondrial membrane where it constitutes about 20% of the total lipid composition. It is essential for the optimal function of numerous enzymes that are involved in mitochondrial energy metabolism (Wikipedia). Cardiolipin biosynthesis occurs mainly in the mitochondria, but there also exists an alternative synthesis route for CDP-diacylglycerol that takes place in the endoplasmic reticulum. This second route may supplement this pathway. All membrane-localized enzymes are coloured dark green in the image. First, dihydroxyacetone phosphate (or glycerone phosphate) from glycolysis is used by the cytosolic enzyme glycerol-3-phosphate dehydrogenase [NAD(+)] to synthesize sn-glycerol 3-phosphate. Second, the mitochondrial outer membrane enzyme glycerol-3-phosphate acyltransferase esterifies an acyl-group to the sn-1 position of sn-glycerol 3-phosphate to form 1-acyl-sn-glycerol 3-phosphate (lysophosphatidic acid or LPA). Third, the enzyme 1-acyl-sn-glycerol-3-phosphate acyltransferase converts LPA into phosphatidic acid (PA or 1,2-diacyl-sn-glycerol 3-phosphate) by esterifying an acyl-group to the sn-2 position of the glycerol backbone. PA is then transferred to the inner mitochondrial membrane to continue cardiolipin synthesis. Fourth, magnesium-dependent phosphatidate cytidylyltransferase catalyzes the conversion of PA into CDP-diacylglycerol. Fifth, CDP-diacylglycerol--glycerol-3-phosphate 3-phosphatidyltransferase synthesizes phosphatidylglycerophosphate (PGP). Sixth, phosphatidylglycerophosphatase and protein-tyrosine phosphatase dephosphorylates PGP to form phosphatidylglycerol (PG). Last, cardiolipin synthase catalyzes the synthesis of cardiolipin by transferring a phosphatidyl group from a second CDP-diacylglycerol to PG. It requires a divalent metal cation cofactor.

## Proteins
Glycerol-3-phosphate dehydrogenase [NAD(+)], cytoplasmic (GPD1, P21695); 1-Acyl-sn-glycerol-3-phosphate acyltransferase epsilon (AGPAT5, Q9NUQ2); Phosphatidate cytidylyltransferase 2 (CDS2, O95674); CDP-diacylglycerol--glycerol-3-phosphate 3-phosphatidyltransferase, mitochondrial (PGS1, Q32NB8); Phosphatidylglycerophosphatase and protein-tyrosine phosphatase 1 (PTPMT1, Q8WUK0); Cardiolipin synthase (CRLS1, Q9UJA2); Glycerol-3-phosphate acyltransferase

## Genes in the diagram
GPAM

## Metabolites
CDP-DG(18:2(9Z,12Z)/22:5(4Z,7Z,10Z,13Z,16Z)); Coenzyme A; Cytidine monophosphate; Cytidine triphosphate; Dihydroxyacetone phosphate; Glycerol 3-phosphate; Hydrogen Ion; Linoleoyl-CoA; LysoPA(18:4(6Z,9Z,12Z,15Z)/0:0); NAD; NADH; PA(18:4(6Z,9Z,12Z,15Z)/18:2(9Z,12Z)); PG(16:0/16:0); Phosphate; Pyrophosphate; Stearidonoyl-CoA; Water

## Reactions among these elements
1. Dihydroxyacetone phosphate + NADH => Glycerol 3-phosphate + NAD; catalyst: Glycerol-3-phosphate dehydrogenase [NAD(+)], cytoplasmic (GPD1)
2. Stearidonoyl-CoA + Glycerol 3-phosphate => Coenzyme A + LysoPA(18:4(6Z,9Z,12Z,15Z)/0:0); catalyst: Glycerol-3-phosphate acyltransferase (GPAM)

## References
PMID 16678169, PMID 21173190, PMID 22409430, PMID 18238778, PMID 16460752, PMID 24549054, PMID 7772607, PMID 14702039, PMID 17974005